One subsystem of Path2Models BMID000000142643, a genome-scale metabolic model of Nostoc sp. (strain ATCC 29411 / PCC 7524): 24 reactions and 13 genes.
The model assigns no subsystems; reactions are grouped by the KEGG pathway of their KEGG reaction, so a group may be only a fragment of its pathway. Arrows are two-way because the pipeline did not curate directions.

- H2O + citraconate(2-) ⇌ D-erythro-3-methylmalate(2-) in the intracellular. R03898 (EC 4.2.1.35), encoded by Nos7524_2000 or Nos7524_2001.
- NADH(2-) + CO(2) + 2-oxobutanoate ⇌ D-erythro-3-methylmalate(2-) + NAD(+) in the intracellular. (2R,3S)-3-methylmalate:NAD+ oxidoreductase (EC 1.1.1.85, 1.1.1.n5), encoded by Nos7524_0643.
- H(+) + NADH(2-) + NH4(+) + 4-methyl-2-oxopentanoate ⇌ L-leucine zwitterion + H2O + NAD(+) in the intracellular. L-leucine:NAD+ oxidoreductase (deaminating) (EC 1.4.1.9), encoded by Nos7524_0908.
- 4-methyl-2-oxopentanoate + L-glutamate ⇌ L-leucine zwitterion + 2-oxoglutarate in the intracellular. L-Leucine:2-oxoglutarate aminotransferase (EC 2.6.1.42, 2.6.1.6, 2.6.1.67), encoded by Nos7524_0908.
- 3-methyl-2-oxobutanoate + L-glutamate ⇌ L-valine zwitterion + 2-oxoglutarate in the intracellular. L-Valine:2-oxoglutarate aminotransferase (EC 2.6.1.42, 2.6.1.6), encoded by Nos7524_0908 or Nos7524_5304.
- 2-oxoglutarate + L-isoleucine zwitterion ⇌ (S)-3-methyl-2-oxovalerate + L-glutamate in the intracellular. L-Isoleucine:2-oxoglutarate aminotransferase (EC 2.6.1.42, 2.6.1.67), encoded by Nos7524_0908.
- H2O + (S)-3-methyl-2-oxovalerate ⇌ (2R,3R)-2,3-dihydroxy-3-methylpentanoate in the intracellular. (R)-2,3-Dihydroxy-3-methylpentanoate hydro-lyase (EC 4.2.1.9), encoded by Nos7524_4991.
- H(+) + (R)-3-hydroxy-3-methyl-2-oxopentanoate + NADPH ⇌ (2R,3R)-2,3-dihydroxy-3-methylpentanoate + NADP(+) in the intracellular. (R)-2,3-Dihydroxy-3-methylpentanoate:NADP+ oxidoreductase (isomerizing) (EC 1.1.1.86), encoded by Nos7524_2042.
- H(+) + 3-hydroxy-3-methyl-2-oxobutanoate + NADPH ⇌ NADP(+) + 2,3-dihydroxy-3-methylbutanoate in the intracellular. (R)-2,3-Dihydroxy-3-methylbutanoate:NADP+ oxidoreductase (isomerizing) (EC 1.1.1.86), encoded by Nos7524_2042.
- 2,3-dihydroxy-3-methylbutanoate ⇌ H2O + 3-methyl-2-oxobutanoate in the intracellular. 2,3-Dihydroxy-3-methylbutanoate hydro-lyase (EC 4.2.1.9), encoded by Nos7524_4991.
- H2O + acetyl-CoA(4-) + 3-methyl-2-oxobutanoate ⇌ H(+) + CoA + (2S)-2-isopropylmalate(2-) in the intracellular. acetyl-CoA:3-methyl-2-oxobutanoate C-acetyltransferase (thioester-hydrolysing, carboxymethyl-forming) (EC 2.3.3.13, 4.1.3.12), encoded by Nos7524_1588 or Nos7524_4386.
- (2S)-2-isopropylmalate(2-) ⇌ 2-isopropylmaleate(2-) + H2O in the intracellular. 2-Isopropylmalate hydro-lyase (EC 4.2.1.33), encoded by Nos7524_2000 or Nos7524_2001.
- (2R,3S)-3-isopropylmalate(2-) ⇌ 2-isopropylmaleate(2-) + H2O in the intracellular. 3-Isopropylmalate hydro-lyase (EC 4.2.1.33), encoded by Nos7524_2000 or Nos7524_2001.
- 3-methyl-2-oxobutanoate + L-alanine zwitterion ⇌ L-valine zwitterion + pyruvate in the intracellular. L-Valine:pyruvate aminotransferase (EC 2.6.1.66), encoded by Nos7524_5304 or Nos7524_0908.
- H(+) + 2-oxobutanoate + pyruvate ⇌ (S)-2-hydroxy-2-ethyl-3-oxobutanoate + CO(2) in the intracellular. pyruvate:2-oxobutanoate acetaldehydetransferase (decarboxylating) (EC 2.2.1.6, 4.1.3.18), encoded by Nos7524_2749 or Nos7524_3135 or Nos7524_4439.
- (S)-2-hydroxy-2-ethyl-3-oxobutanoate ⇌ (R)-3-hydroxy-3-methyl-2-oxopentanoate in the intracellular. (S)-2-Aceto-2-hydroxybutanoate:NADP+ oxidoreductase (isomerizing) (EC 1.1.1.86, 5.4.99.3), encoded by Nos7524_2042.
- H(+) + 2 pyruvate ⇌ CO(2) + 2-acetyllactate in the intracellular. pyruvate:pyruvate acetaldehydetransferase (decarboxylating) (EC 2.2.1.6, 4.1.3.18), encoded by Nos7524_2749 or Nos7524_3135 or Nos7524_4439.
- 3-hydroxy-3-methyl-2-oxobutanoate ⇌ 2-acetyllactate in the intracellular. 2-Acetolactate methylmutase (EC 1.1.1.86, 5.4.99.3), encoded by Nos7524_2042.
- H(+) + (2S)-2-isopropyl-3-oxosuccinate(2-) ⇌ CO(2) + 4-methyl-2-oxopentanoate in the intracellular. R01652 (EC 1.1.1.85), encoded by Nos7524_0643.
- H(+) + NADH(2-) + NH4(+) + 3-methyl-2-oxobutanoate ⇌ L-valine zwitterion + H2O + NAD(+) in the intracellular. L-Valine:NAD+ oxidoreductase(deaminating) (EC 1.4.1.23, 1.4.1.9), encoded by Nos7524_0908 or Nos7524_5304.
- H(+) + NADH(2-) + (2S)-2-isopropyl-3-oxosuccinate(2-) ⇌ NAD(+) + (2R,3S)-3-isopropylmalate(2-) in the intracellular. 3-Isopropylmalate:NAD+ oxidoreductase (EC 1.1.1.85), encoded by Nos7524_0643.
- H2O + L-isoleucine zwitterion + NAD(+) ⇌ H(+) + NADH(2-) + NH4(+) + (S)-3-methyl-2-oxovalerate in the intracellular. L-Isoleucine:NAD+ oxidoreductase(deaminating) (EC 1.4.1.9), encoded by Nos7524_0908.
- NH4(+) + 2-oxobutanoate ⇌ L-threonine zwitterion in the intracellular. L-threonine ammonia-lyase (2-oxobutanoate-forming) (EC 4.3.1.19), encoded by Nos7524_2357.
- H2O + citraconate(2-) ⇌ D-citramalate(2-) in the intracellular. (R)-2-Methylmalate hydro-lyase (EC 4.2.1.35), encoded by Nos7524_2000 or Nos7524_2001.

Subsystem: Valine, leucine and isoleucine biosynthesis